E_rectale_ATCC33656 (cumbof/muODE): UDP-N-acetylmuramoyl-pentapeptide biosynthesis III (meso-diaminopimelate containing)
Organism: an organism or community that the file does not name
8 reactions and 6 genes.

- Phosphoenolpyruvate + UDP-N-acetylglucosamine -> Phosphate + UDP-N-acetylglucosamine enolpyruvate in the cytosol. Phosphoenolpyruvate:UDP-N-acetyl-D-glucosamine 1-carboxyvinyl-transferase (EC 2.5.1.7), encoded by NC_012781_1_402.
- H+ + NADH + UDP-N-acetylglucosamine enolpyruvate -> NAD + UDP-MurNAc in the cytosol. UDP-N-acetylmuramate:NADP+ oxidoreductase (EC 1.3.1.98), encoded by NC_012781_1_604.
- ATP + L-Alanine + UDP-MurNAc -> Phosphate + H+ + ADP + UDP-N-acetylmuramoyl-L-alanine in the cytosol. UDP-N-acetylmuramate:L-alanine ligase (ADP-forming) (EC 6.3.2.8), encoded by NC_012781_1_392.
- H+ + NADPH + UDP-N-acetylglucosamine enolpyruvate -> NADP + UDP-MurNAc in the cytosol. UDP-N-acetylmuramate:NADP+ oxidoreductase (EC 1.3.1.98), encoded by NC_012781_1_604.
- ATP + 2 D-Alanine -> Phosphate + H+ + ADP + Ala-Ala in the cytosol. D-AlanineD-Alanine ligase (ADP-forming) (EC 6.3.2.4), encoded by NC_012781_1_2606.
- ATP + Ala-Ala + UDP-N-acetylmuramoyl-L-alanyl-D-glutamyl-L-lysine -> Phosphate + H+ + ADP + UDP-N-acetylmuramoyl-L-alanyl-D-glutamyl-L-lysyl-D-alanyl-D-alanine in the cytosol. UDP-N-acetylmuramoyl-L-alanyl-D-glutamyl-L-lysine:alanyl-D-alanine ligase (ADP-forming) (EC 6.3.2.10), encoded by NC_012781_1_2605.
- ATP + Ala-Ala + UDP-N-acetylmuramoyl-L-alanyl-D-gamma-glutamyl-meso-2-6-diaminopimelate -> Phosphate + H+ + ADP + UDP-N-acetylmuramoyl-L-alanyl-D-glutamyl-6-carboxy-L-lysyl-D-alanyl- D-alanine in the cytosol. UDP-N-acetylmuramoyl-L-alanyl-D-glutamyl-meso-2,6-diaminoheptanedioate:D-alanyl-D-alanine ligase(ADP-forming) (EC 6.3.2.10), encoded by NC_012781_1_2605.
- ATP + meso-2,6-Diaminopimelate + UDP-N-acetylmuramoyl-L-alanyl-D-glutamate -> Phosphate + H+ + ADP + UDP-N-acetylmuramoyl-L-alanyl-D-gamma-glutamyl-meso-2-6-diaminopimelate in the cytosol. UDP-N-acetylmuramoyl-L-alanyl-D-glutamate:(L)-meso-2,6-diaminoheptanedioate gamma-ligase (ADP-forming) (EC 6.3.2.13), encoded by NC_012781_1_1287.